KBase model GCF_001941945.1: Inorganic Ion Transport and Metabolism
Organism: Roseomonas gilardii
14 reactions and 31 genes.
The model file names no subsystems; reactions are grouped by the subsystem or pathway that their identifiers have in BiGG, VMH, KEGG or MetaCyc, so a group may be only a fragment of its pathway.

1. nitrite transport in via proton symport, reversible (rxn05625_c0)
   H+ [extracellular space] + Nitrite [extracellular space] <-> H+ [cytosol] + Nitrite [cytosol]
   Genes: RGI145_RS22135 and RGI145_RS12825 and RGI145_RS24040 and RGI145_RS23690 and RGI145_RS06465 and RGI145_RS16765

2. Cadmium-translocating P-type ATPase (rxn05516_c0), EC 3.6.3.3, 3.6.3.46, 3.A.3.-.-
   H2O [cytosol] + ATP [cytosol] + Cd2+ [cytosol] -> ADP [cytosol] + Phosphate [cytosol] + H+ [cytosol] + Cd2+ [extracellular space]
   Genes: RGI145_RS14130 and RGI145_RS09635 and RGI145_RS09720 and RGI145_RS18100 and RGI145_RS09640

3. FMNH2-dependent monooxygenase (sulfoacetate) (rxn08471_c0)
   O2 + FMNH2 + Sulfoacetate -> H2O + Glyoxalate + FMN + H+ + Sulfite  (cytosol)
   Genes: RGI145_RS18575 and RGI145_RS20470 and RGI145_RS14065 and RGI145_RS20615

4. phosphate-transporting ATPase (rxn05145_c0), EC 3.6.3.27, 3.A.1.7.-, 7.3.2.1
   H2O [cytosol] + ATP [cytosol] + Phosphate [extracellular space] <-> ADP [cytosol] + 2 Phosphate [cytosol] + H+ [cytosol]
   Genes: RGI145_RS14380 and RGI145_RS14370 and RGI145_RS14385 and RGI145_RS14375

5. zinc transport via ABC system (rxn05150_c0), EC 3.A.1.15.-, 7.2.2.s
   H2O [cytosol] + ATP [cytosol] + Zn2+ [extracellular space] -> ADP [cytosol] + Phosphate [cytosol] + Zn2+ [cytosol] + H+ [cytosol]
   Genes: RGI145_RS05375 and RGI145_RS05380 and RGI145_RS16050 and RGI145_RS23170 and RGI145_RS23175

6. K(+)-importing ATPase (rxn10168_c0), EC 3.6.3.10, 3.6.3.12, 7.2.2.d
   H2O [cytosol] + ATP [cytosol] + K+ [extracellular space] -> ADP [cytosol] + Phosphate [cytosol] + H+ [cytosol] + K+ [cytosol]
   Genes: RGI145_RS22195 or RGI145_RS22200 or RGI145_RS22190

7. FMN-dependent monooxygenase (taurine) (rxn05737_c0), EC 1.14.14.5
   O2 + Taurine + FMNH2 -> H2O + FMN + H+ + Sulfite + Aminoacetaldehyde  (cytosol)
   Genes: RGI145_RS18575 and RGI145_RS20470 and RGI145_RS14065 and RGI145_RS20615

8. sulfate-transporting ATPase (rxn05153_c0), EC 3.6.3.25
   H2O [cytosol] + ATP [cytosol] + Sulfate [extracellular space] -> ADP [cytosol] + Phosphate [cytosol] + Sulfate [cytosol] + H+ [cytosol]
   Genes: RGI145_RS03995 and RGI145_RS03990 and RGI145_RS04000 and RGI145_RS03985

9. Hydrogen sulfide oxidation (rxn08688_c0)
   Sulfate + H+ -> 2 O2 + H2S  (cytosol)

10. ATP phosphohydrolase (ferric-ion-transporting) (rxn05195_c0), EC 3.6.3.30, 7.2.2.e
   H2O [cytosol] + ATP [cytosol] + fe3 [extracellular space] -> ADP [cytosol] + Phosphate [cytosol] + H+ [cytosol] + fe3 [cytosol]

11. Mercury (Hg+2) ABC transporter (rxn10343_c0)
   H2O [cytosol] + ATP [cytosol] + Hg2+ [cytosol] -> ADP [cytosol] + Phosphate [cytosol] + H+ [cytosol] + Hg2+ [extracellular space]
   Genes: RGI145_RS14130 and RGI145_RS09635 and RGI145_RS09720 and RGI145_RS18100 and RGI145_RS09640

12. FMNH2-dependent monooxygenase (ethanesulfonate) (rxn08469_c0)
   O2 + FMNH2 + ethanesulfonate -> H2O + FMN + H+ + Acetaldehyde + Sulfite  (cytosol)
   Genes: RGI145_RS18575 and RGI145_RS20470 and RGI145_RS14065 and RGI145_RS20615

13. thiosulfate transport via ABC system (rxn05176_c0), EC 3.6.3.25, 7.3.2.d
   H2O [cytosol] + ATP [cytosol] + H2S2O3 [extracellular space] -> ADP [cytosol] + Phosphate [cytosol] + H+ [cytosol] + H2S2O3 [cytosol]
   Genes: RGI145_RS03985 or RGI145_RS04000

14. FMNH2-dependent monooxygenase (rxn08467_c0), EC 1.14.14.5
   O2 + FMNH2 + Isethionate -> H2O + FMN + H+ + Sulfite + Glycolaldehyde  (cytosol)
   Genes: RGI145_RS18575 and RGI145_RS20470 and RGI145_RS14065 and RGI145_RS20615